One subsystem of BT (cumbof/muODE), a genome-scale metabolic model of an organism or community that the file does not name: 16 reactions and 5 genes.

reaction | equation | compartment | EC | gene rule | PMID
L-Aspartate:2-oxoglutarate aminotransferase | 2-Oxoglutarate + L-Aspartate ⇌ L-Glutamate + Oxaloacetate | cytosol | 2.6.1.1, 2.6.1.57, 2.6.1.27 | CP092641_1_1259 or CP092641_1_1607 or CP092641_1_274 or CP092641_1_3452 | -
L-Tryptophan:2-oxoglutarate aminotransferase | 2-Oxoglutarate + L-Tryptophan ⇌ L-Glutamate + Indolepyruvate | cytosol | 2.6.1.1, 2.6.1.57, 2.6.1.27 | CP092641_1_1259 or CP092641_1_1607 or CP092641_1_274 or CP092641_1_3452 | -
L-Phenylalanine:2-oxoglutarate aminotransferase | 2-Oxoglutarate + L-Phenylalanine ⇌ L-Glutamate + Phenylpyruvate | cytosol | 2.6.1.1, 2.6.1.57, 2.6.1.27 | CP092641_1_1259 or CP092641_1_1607 or CP092641_1_274 or CP092641_1_3452 | -
L-Tyrosine:2-oxoglutarate aminotransferase | 2-Oxoglutarate + L-Tyrosine ⇌ L-Glutamate + p-hydroxyphenylpyruvate | cytosol | 2.6.1.1, 2.6.1.57, 2.6.1.27 | CP092641_1_1259 or CP092641_1_1607 or CP092641_1_274 or CP092641_1_3452 | -
L-Cysteine:2-oxoglutarate aminotransferase | 2-Oxoglutarate + L-Cysteine ⇌ L-Glutamate + Mercaptopyruvate | cytosol | 2.6.1.1, 2.6.1.57, 2.6.1.27 | CP092641_1_1259 or CP092641_1_1607 or CP092641_1_274 or CP092641_1_3452 | -
L-Cysteate:2-oxoglutarate aminotransferase | 2-Oxoglutarate + L-Cysteate ⇌ L-Glutamate + 3-Sulfopyruvate | cytosol | 2.6.1.1, 2.6.1.57, 2.6.1.27 | CP092641_1_1259 or CP092641_1_1607 or CP092641_1_274 or CP092641_1_3452 | -
3-Sulfino-L-alanine:2-oxoglutarate aminotransferase | 2-Oxoglutarate + 3-Sulfinoalanine ⇌ L-Glutamate + 3-Sulfinopyruvate | cytosol | 2.6.1.1, 2.6.1.57, 2.6.1.27 | CP092641_1_1259 or CP092641_1_1607 or CP092641_1_274 or CP092641_1_3452 | -
5-Hydroxy-L-tryptophan:2-oxoglutarate aminotransferase | 2-Oxoglutarate + 5-Hydroxy-L-tryptophan ⇌ L-Glutamate + 5-Hydroxyindolepyruvate | cytosol | 2.6.1.1, 2.6.1.57, 2.6.1.27 | CP092641_1_1259 or CP092641_1_1607 or CP092641_1_274 or CP092641_1_3452 | -
L-erythro-4-Hydroxyglutamate:2-oxoglutarate aminotransferase | 2-Oxoglutarate + (2S,4R)-2-amino-4-hydroxypentanedioate ⇌ L-Glutamate + (2R)-2-hydroxy-4-oxopentanedioate | cytosol | 2.6.1.1, 2.6.1.57, 2.6.1.27 | CP092641_1_1259 or CP092641_1_1607 or CP092641_1_274 or CP092641_1_3452 | -
4-hydroxyphenyllactate:NAD+ oxidoreductase | NAD + HPL ⇌ H+ + NADH + p-hydroxyphenylpyruvate | cytosol | 1.1.1.110 | CP092641_1_4309 | -
(R)-3-(4-hydroxyphenyl)lactate:NAD+ 2-oxidoreductase | NAD + (R)-3-(4-Hydroxyphenyl)lactate ⇌ H+ + NADH + p-hydroxyphenylpyruvate | cytosol | 1.1.1.110 | CP092641_1_4309 | -
4-Hydroxyphenyllactate:NADP+ oxidoreductase | NADP + HPL ⇌ H+ + NADPH + p-hydroxyphenylpyruvate | cytosol | 1.1.1.110 | CP092641_1_4309 | -
(R)-3-(4-hydroxyphenyl)lactate:NADP+ 2-oxidoreductase | NADP + (R)-3-(4-Hydroxyphenyl)lactate ⇌ H+ + NADPH + p-hydroxyphenylpyruvate | cytosol | 1.1.1.110 | CP092641_1_4309 | -
Phenyllactate:NAD+ oxidoreductase | NAD + PLCT ⇌ H+ + NADH + Phenylpyruvate | cytosol | 1.1.1.110 | CP092641_1_4309 | -
Phenyllactate:NADP+ oxidoreductase | NADP + PLCT ⇌ H+ + NADPH + Phenylpyruvate | cytosol | 1.1.1.110 | CP092641_1_4309 | -
Indolelactate:NAD+ oxidoreductase | NAD + Indolelactate ⇌ H+ + NADH + Indolepyruvate | cytosol | 1.1.1.110 | CP092641_1_4309 | -

Genes: CP092641_1_1259, CP092641_1_1607, CP092641_1_274, CP092641_1_3452, CP092641_1_4309

Subsystem: PWY-8017-2